linustatin bioactivation in Treponema bryantii NK4A124
Subsystem of Treponema_bryantii_NK4A124_[TrebryNK4A124_FD] (thh32/MiMiC2), a genome-scale metabolic model of Treponema bryantii NK4A124. It holds 14 reactions and 2 genes.

1. cellobiose glucohydrolase (rxn00020_c0), EC 3.2.1.21
   H2O + CELB => 2 beta-D-Glucose  (cytosol)
   Genes: scaffold00005_207680_209635 or scaffold00010_43804_41945

2. cellobiose glucohydrolase (rxn00222_c0), EC 3.2.1.21
   H2O + CELB => 2 D-Glucose  (cytosol)
   Genes: scaffold00005_207680_209635 or scaffold00010_43804_41945

3. beta-glucosidase (methyl-alpha-D-glucoside) (rxn09978_c0), EC 3.2.1.21
   H2O + alpha-Methyl-D-glucoside <=> D-Glucose + Methanol  (cytosol)
   Genes: scaffold00005_207680_209635 or scaffold00010_43804_41945

4. beta-glucosidase (rxn09979_c0), EC 3.2.1.21
   H2O + beta-Methylglucoside <=> D-Glucose + Methanol  (cytosol)
   Genes: scaffold00005_207680_209635 or scaffold00010_43804_41945

5. beta-D-Glucosyl-2-coumarinate glucohydrolase (rxn03402_c0), EC 3.2.1.21
   H2O + beta-D-Glucosyl-2-coumarinate => D-Glucose + 2-Coumarinate  (cytosol)
   Genes: scaffold00005_207680_209635 or scaffold00010_43804_41945

6. D-Glucoside glucohydrolase (rxn06403_c0), EC 3.2.1.21
   H2O + D-Glucoside => D-Glucose + ROH  (cytosol)
   Genes: scaffold00005_207680_209635 or scaffold00010_43804_41945

7. Cyanoglycoside glucohydrolase (rxn06823_c0), EC 3.2.1.21
   H2O + Cyanoglycoside => D-Glucose + Cyanohydrin  (cytosol)
   Genes: scaffold00005_207680_209635 or scaffold00010_43804_41945

8. cellobiose glucohydrolase (rxn15007_c0), EC 3.2.1.21
   H2O + beta-Cellobiose => 2 beta-D-Glucose  (cytosol)
   Genes: scaffold00005_207680_209635 or scaffold00010_43804_41945

9. cellobiose glucohydrolase (rxn15033_c0), EC 3.2.1.21
   H2O + alpha-Cellobiose => 2 ALPHA-D-GLUCOSE  (cytosol)
   Genes: scaffold00005_207680_209635 or scaffold00010_43804_41945

10. Cyanoglycoside glucohydrolase (rxn15501_c0), EC 3.2.1.21
   H2O + Cyanoglycoside => beta-D-Glucose + Cyanohydrin  (cytosol)
   Genes: scaffold00005_207680_209635 or scaffold00010_43804_41945

11. Cyanoglycoside glucohydrolase (rxn15502_c0), EC 3.2.1.21
   H2O + Cyanoglycoside => Cyanohydrin + ALPHA-D-GLUCOSE  (cytosol)
   Genes: scaffold00005_207680_209635 or scaffold00010_43804_41945

12. beta-D-Glucosyl-2-coumarinate glucohydrolase (rxn15505_c0), EC 3.2.1.21
   H2O + beta-D-Glucosyl-2-coumarinate => beta-D-Glucose + 2-Coumarinate  (cytosol)
   Genes: scaffold00005_207680_209635 or scaffold00010_43804_41945

13. beta-D-Glucosyl-2-coumarinate glucohydrolase (rxn15506_c0), EC 3.2.1.21
   H2O + beta-D-Glucosyl-2-coumarinate => 2-Coumarinate + ALPHA-D-GLUCOSE  (cytosol)
   Genes: scaffold00005_207680_209635 or scaffold00010_43804_41945

14. 1,4-beta-D-Glucan glucohydrolase (rxn15575_c0), EC 3.2.1.21
   H2O + Cellulose => beta-D-Glucose  (cytosol)
   Genes: scaffold00005_207680_209635 or scaffold00010_43804_41945

Genes: scaffold00005_207680_209635, scaffold00010_43804_41945